Nicotinate and nicotinamide metabolism in Francisella tularensis subsp. tularensis
Subsystem of 119856.8 (emmamglass/PATHGENN), a genome-scale metabolic model of Francisella tularensis subsp. tularensis. It holds 17 reactions and 17 genes.
The model file names no subsystems; reactions are grouped by the subsystem or pathway that their identifiers have in BiGG, VMH, KEGG or MetaCyc, so a group may be only a fragment of its pathway.
The model names genes by KEGG entries, such as ftn:FTN_0669. These are probably homologs, not this organism's own genes.

1. Nicotinate D-ribonucleoside:orthophosphate ribosyltransferase (rxn01647_c), EC 2.4.2.1
   Nicotinate D-ribonucleoside + Phosphate <=> Niacin + H+ + Ribose 1-phosphate  (cytosol)
   Genes: ftn:FTN_0669

2. Nicotinamidase (rxn38280_c), EC 3.5.1.19, 3.5.1.4
   H2O + Nicotinamide <=> NH3 + Niacin  (cytosol)
   Genes: saf:SULAZ_0696 or pet:PEIBARAKI_6583

3. Nicotinate Phosphoribosyltransferase (rxn31946_c), EC 2.4.2.11
   PPi + Nicotinate ribonucleotide <=> PRPP + Niacin  (cytosol)
   Genes: aaxa:NCTC10138_01451

4. Nicotinamide-D-Ribonucleotide:Diphosphate Phospho-Alpha-D-Ribosyltransferase (rxn00941_c), EC 2.4.2.12
   PRPP + Nicotinamide => PPi + Nicotinamide ribonucleotide  (cytosol)
   Genes: ftn:FTN_1443

5. Nicotinamide-D-ribonucleotide amidohydrolase (rxn01669_c), EC 3.5.1.42
   H2O + Nicotinamide ribonucleotide <=> NH3 + Nicotinate ribonucleotide  (cytosol)
   Genes: fpt:BZ13_487

6. Deamino-NAD+ nucleotidohydrolase (rxn02154_c), EC 3.6.1.22, 3.6.1.9
   H2O + Deamido-NAD <=> Nicotinate ribonucleotide + AMP + 2 H+  (cytosol)
   Genes: sper:EW093_10120 or mpa:MAP_3299c

7. Atp:Nicotinamide-Nucleotide Adenylyltransferase, Nucleus (rxn35310_c), EC 2.7.7.1, 2.7.7.18
   ATP + Nicotinate ribonucleotide => PPi + Deamido-NAD  (cytosol)
   Genes: ftd:AS84_203 or gdj:Gdia_1083

8. Nad(+) Synthase (Glutamine-Hydrolysing) (rxn33083_c), EC 6.3.5.1
   Deamido-NAD + H2O + ATP + L-Glutamine => NAD + PPi + AMP + L-Glutamate + 2 H+  (cytosol)
   Genes: lhk:LHK_01269

9. Nad(+) Synthetase (rxn32216_c), EC 6.3.1.5, 6.3.5.1
   ATP + NH3 + Deamido-NAD => NAD + PPi + AMP + 2 H+  (cytosol)
   Genes: ftd:AS84_1235

10. Atp:Nicotinamide-Nucleotide Adenylyltransferase, Nucleus (rxn35311_c), EC 2.7.7.1, 2.7.7.18
   ATP + Nicotinamide ribonucleotide <=> NAD + PPi  (cytosol)
   Genes: ftd:AS84_203 or gdj:Gdia_1083

11. N-Ribosylnicotinamide:orthophosphate ribosyltransferase (rxn01646_c), EC 2.4.2.1
   N-Ribosylnicotinamide + Phosphate <=> Nicotinamide + H+ + Ribose 1-phosphate  (cytosol)
   Genes: ftn:FTN_0669

12. NAD diphosphatase (rxn38181_c), EC 3.6.1.22, 3.6.1.9
   H2O + NAD => Nicotinamide ribonucleotide + AMP + 2 H+  (cytosol)
   Genes: sper:EW093_10120 or mpa:MAP_3299c

13. L-Aspartate Oxidase (rxn20003_c), EC 1.4.3.16
   O2 + L-Aspartate => H2O2 + Iminoaspartate  (cytosol)
   Genes: ftd:AS84_1848

14. Quinolinate Synthase (rxn20661_c), EC 2.5.1.72
   Glycerone-phosphate + Iminoaspartate => Quinolinate + 2 H2O + Phosphate + H+  (cytosol)
   Genes: ftn:FTN_0692

15. Rxnbwi-19.X (rxn38696_c), EC 2.7.1.23
   ATP + NAD <=> NADP + ADP + H+  (cytosol)
   Genes: ftd:AS84_1110

16. 6-hydroxynicotinate 3-monooxygenase (rxn24314_c), EC 1.14.13.114
   6-Hydroxynicotinate + NADH + O2 + 2 H+ => 2,5-Dihydroxypyridine + H2O + NAD + CO2  (cytosol)
   Genes: ftl:FTL_0901

17. Nad(P)(+) Transhydrogenase (B-Specific) (rxn32580_c), EC 1.6.1.1, 1.6.1.2, 1.6.1.3
   NAD + NADPH <=> NADH + NADP  (cytosol)
   Genes: ftw:FTW_1044

Genes: lhk:LHK_01269, ftn:FTN_0669, sper:EW093_10120, mpa:MAP_3299c, ftn:FTN_0692, fpt:BZ13_487, ftd:AS84_203, gdj:Gdia_1083, saf:SULAZ_0696, pet:PEIBARAKI_6583, aaxa:NCTC10138_01451, ftd:AS84_1235, ftd:AS84_1848, ftn:FTN_1443, ftd:AS84_1110, ftl:FTL_0901, ftw:FTW_1044